Pathway: Metabolic pathways - Helicobacter pylori Shi112 (part 2 of 4)
KEGG pathway hhp01100
Organism: Helicobacter pylori Shi112 (Prokaryotes > Bacteria > Campylobacterota > Helicobacter)
Projected from a reference pathway through KEGG orthologs, so not all of it need apply to this organism.

Molybdenum cofactor biosynthesis, GTP => molybdenum cofactor (module M00880, complete in this genome):
5) Adenylated molybdopterin <=> Molybdoenzyme molybdenum cofactor. Adenylated molybdopterin + Molybdate <=> Molybdoenzyme molybdenum cofactor + AMP + H2O (R09735, EC 2.10.1.1). Catalysed by molybdopterin molybdotransferase: HPSH112_00840.

Menaquinone biosynthesis, modified futalosine pathway (module M00931, complete in this genome):
1) Chorismate <=> 3-[(1-Carboxyvinyl)oxy]benzoate. Chorismate <=> 3-[(1-Carboxyvinyl)oxy]benzoate + H2O (R10666, EC 4.2.1.151). Catalysed by chorismate dehydratase: HPSH112_03105.
2) 3-[(1-Carboxyvinyl)oxy]benzoate <=> 6-Amino-6-deoxyfutalosine. S-Adenosyl-L-methionine + 3-[(1-Carboxyvinyl)oxy]benzoate + H2O <=> 6-Amino-6-deoxyfutalosine + L-Methionine + HCO3- (R10667, EC 2.5.1.120). Catalysed by aminodeoxyfutalosine synthase: HPSH112_03740.
3) 6-Amino-6-deoxyfutalosine <=> Dehypoxanthine futalosine. 6-Amino-6-deoxyfutalosine + H2O <=> Dehypoxanthine futalosine + Adenine (R10668, EC 3.2.2.30). Catalysed by adenosylhomocysteine/aminodeoxyfutalosine nucleosidase: HPSH112_00430.
4) Dehypoxanthine futalosine <=> Cyclic dehypoxanthine futalosine. Dehypoxanthine futalosine + S-Adenosyl-L-methionine <=> Cyclic dehypoxanthine futalosine + 5'-Deoxyadenosine + L-Methionine (R08588, EC 1.21.98.1). Catalysed by cyclic dehypoxanthinyl futalosine synthase: HPSH112_03730.
5) Cyclic dehypoxanthine futalosine <=> 1,4-Dihydroxy-6-naphthoate. Cyclic dehypoxanthine futalosine <=> 1,4-Dihydroxy-6-naphthoate + Glycerone (R08589, EC 4.1.99.29). Catalysed by 5,8-dihydroxy-2-naphthoate synthase: HPSH112_00745.

Adenine ribonucleotide biosynthesis, IMP => ADP,ATP (module M00049, complete in this genome):
1) IMP <=> N6-(1,2-Dicarboxyethyl)-AMP. GTP + IMP + L-Aspartate <=> GDP + Orthophosphate + N6-(1,2-Dicarboxyethyl)-AMP (R01135, EC 6.3.4.4). Catalysed by adenylosuccinate synthase: HPSH112_01575.
2) N6-(1,2-Dicarboxyethyl)-AMP <=> AMP. N6-(1,2-Dicarboxyethyl)-AMP <=> Fumarate + AMP (R01083, EC 4.3.2.2). Catalysed by adenylosuccinate lyase: HPSH112_05505.
3) AMP <=> ADP. ATP + AMP <=> 2 ADP (R00127, EC 2.7.4.3). Catalysed by adenylate kinase: adk (HPSH112_03935).
4) ADP <=> ATP. ATP + NDP <=> ADP + Nucleoside triphosphate (R00331, EC 2.7.4.6). Catalysed by nucleoside-diphosphate kinase: ndk.

CMP-KDO biosynthesis, ribulose-5P => CMP-KDO (module M00063, complete in this genome):
1) D-Ribulose 5-phosphate <=> D-Arabinose 5-phosphate. D-Arabinose 5-phosphate <=> D-Ribulose 5-phosphate (R01530, EC 5.3.1.13). Catalysed by arabinose-5-phosphate isomerase: HPSH112_07215.
2) D-Arabinose 5-phosphate <=> 3-Deoxy-D-manno-octulosonate 8-phosphate. 3-Deoxy-D-manno-octulosonate 8-phosphate + Orthophosphate <=> Phosphoenolpyruvate + D-Arabinose 5-phosphate + H2O (R03254, EC 2.5.1.55). Catalysed by 2-dehydro-3-deoxyphosphooctonate aldolase (KDO 8-P synthase): HPSH112_00015.
3) 3-Deoxy-D-manno-octulosonate 8-phosphate <=> 3-Deoxy-D-manno-octulosonate. 3-Deoxy-D-manno-octulosonate 8-phosphate + H2O <=> 3-Deoxy-D-manno-octulosonate + Orthophosphate (R03350, EC 3.1.3.45). Catalysed by 3-deoxy-D-manno-octulosonate 8-phosphate phosphatase (KDO 8-P phosphatase): HPSH112_08085.
4) 3-Deoxy-D-manno-octulosonate <=> CMP-3-deoxy-D-manno-octulosonate. CTP + 3-Deoxy-D-manno-octulosonate <=> Diphosphate + CMP-3-deoxy-D-manno-octulosonate (R03351, EC 2.7.7.38). Catalysed by 3-deoxy-manno-octulosonate cytidylyltransferase (CMP-KDO synthetase): HPSH112_01445.

Entner-Doudoroff pathway, glucose-6P => glyceraldehyde-3P + pyruvate (module M00008, complete in this genome):
1) beta-D-Glucose 6-phosphate <=> D-Glucono-1,5-lactone 6-phosphate. beta-D-Glucose 6-phosphate + NADP+ <=> D-Glucono-1,5-lactone 6-phosphate + NADPH + H+ (R02736, EC 1.1.1.363, 1.1.1.49). Catalysed by glucose-6-phosphate 1-dehydrogenase: HPSH112_05445.
2) D-Glucono-1,5-lactone 6-phosphate <=> 6-Phospho-D-gluconate. D-Glucono-1,5-lactone 6-phosphate + H2O <=> 6-Phospho-D-gluconate (R02035, EC 3.1.1.31). Catalysed by 6-phosphogluconolactonase: HPSH112_05450.
3) 6-Phospho-D-gluconate <=> 2-Dehydro-3-deoxy-6-phospho-D-gluconate. 6-Phospho-D-gluconate <=> 2-Dehydro-3-deoxy-6-phospho-D-gluconate + H2O (R02036, EC 4.2.1.12). Catalysed by phosphogluconate dehydratase: HPSH112_05440.
4) 2-Dehydro-3-deoxy-6-phospho-D-gluconate <=> D-Glyceraldehyde 3-phosphate + Pyruvate (R05605, EC 4.1.2.14). Catalysed by 2-dehydro-3-deoxyphosphogluconate aldolase / (4S)-4-hydroxy-2-oxoglutarate aldolase: HPSH112_05435.

Fatty acid biosynthesis, initiation (module M00082, complete in this genome):
1) Acetyl-CoA <=> Malonyl-CoA. ATP + Acetyl-CoA + HCO3- <=> ADP + Orthophosphate + Malonyl-CoA (R00742, EC 6.4.1.2). Catalysed by acetyl-CoA carboxylase, biotin carboxylase subunit: HPSH112_05375; acetyl-CoA carboxylase carboxyl transferase subunit alpha: HPSH112_04240; acetyl-CoA carboxylase carboxyl transferase subunit beta: HPSH112_04930; acetyl-CoA carboxylase biotin carboxyl carrier protein: HPSH112_05370.
2) Malonyl-CoA <=> Malonyl-[acyl-carrier protein]. Malonyl-CoA + Acyl-carrier protein <=> CoA + Malonyl-[acyl-carrier protein] (R01626, EC 2.3.1.39). Catalysed by [acyl-carrier-protein] S-malonyltransferase: HPSH112_00435.
3) From the substrate of step 1: Acetyl-CoA <=> Acetyl-[acyl-carrier protein]. Reaction R01624. No gene is listed for this step.
4) Acetyl-[acyl-carrier protein] + Malonyl-[acyl-carrier protein] <=> Acetoacetyl-[acp]. Reaction R04355 (HPSH112_04235), as in step 1 of module M00083.
Alternative to steps 3-4: Acetyl-CoA + Malonyl-[acyl-carrier protein] <=> Acetoacetyl-[acp]. Acetyl-CoA + Malonyl-[acyl-carrier protein] <=> Acetoacetyl-[acp] + CoA + CO2 (R10707, EC 2.3.1.180). Catalysed by 3-oxoacyl-[acyl-carrier-protein] synthase III: HPSH112_01060.

Thiamine salvage pathway, HMP/HET => TMP (module M00899, complete in this genome):
1) 5-(2-Hydroxyethyl)-4-methylthiazole <=> 4-Methyl-5-(2-phosphooxyethyl)thiazole. ATP + 5-(2-Hydroxyethyl)-4-methylthiazole <=> ADP + 4-Methyl-5-(2-phosphooxyethyl)thiazole (R04448, EC 2.7.1.50). Catalysed by hydroxyethylthiazole kinase: HPSH112_02760.
2) New starting compound: 4-Amino-5-hydroxymethyl-2-methylpyrimidine <=> 4-Amino-2-methyl-5-(phosphooxymethyl)pyrimidine. ATP + 4-Amino-5-hydroxymethyl-2-methylpyrimidine <=> ADP + 4-Amino-2-methyl-5-(phosphooxymethyl)pyrimidine (R03471, EC 2.7.1.49). Catalysed by hydroxymethylpyrimidine/phosphomethylpyrimidine kinase: HPSH112_02765.
3) 4-Amino-2-methyl-5-(phosphooxymethyl)pyrimidine <=> 4-Amino-5-hydroxymethyl-2-methylpyrimidine diphosphate. ATP + 4-Amino-2-methyl-5-(phosphooxymethyl)pyrimidine <=> ADP + 4-Amino-5-hydroxymethyl-2-methylpyrimidine diphosphate (R04509, EC 2.7.4.7). Catalysed by hydroxymethylpyrimidine/phosphomethylpyrimidine kinase: HPSH112_02765.
4) 4-Amino-5-hydroxymethyl-2-methylpyrimidine diphosphate + 4-Methyl-5-(2-phosphooxyethyl)thiazole <=> Thiamin monophosphate. 4-Amino-5-hydroxymethyl-2-methylpyrimidine diphosphate + 4-Methyl-5-(2-phosphooxyethyl)thiazole <=> Diphosphate + Thiamin monophosphate (R03223, EC 2.5.1.3). Catalysed by thiamine-phosphate pyrophosphorylase: thiE (HPSH112_02770).

UDP-Glc biosynthesis, Glc => UDP-Glc (module M00549, complete in this genome):
1) alpha-D-Glucose <=> alpha-D-Glucose 6-phosphate. ATP + alpha-D-Glucose <=> ADP + alpha-D-Glucose 6-phosphate (R01786, EC 2.7.1.2). Catalysed by glucokinase: glk (HPSH112_05455).
2) alpha-D-Glucose 6-phosphate <=> D-Glucose 1-phosphate. D-Glucose 1-phosphate <=> alpha-D-Glucose 6-phosphate (R00959, EC 5.4.2.2). Catalysed by phosphomannomutase / phosphoglucomutase: HPSH112_06380.
3) D-Glucose 1-phosphate <=> UDP-glucose. UTP + D-Glucose 1-phosphate <=> Diphosphate + UDP-glucose (R00289, EC 2.7.7.9). Catalysed by UTP--glucose-1-phosphate uridylyltransferase: HPSH112_03785.

Phosphatidylethanolamine (PE) biosynthesis, PA => PS => PE (module M00093, complete in this genome):
1) Phosphatidate <=> CDP-diacylglycerol. CTP + Phosphatidate <=> Diphosphate + CDP-diacylglycerol (R01799, EC 2.7.7.41). Catalysed by phosphatidate cytidylyltransferase: HPSH112_01130.
2) CDP-diacylglycerol <=> Phosphatidylserine. CDP-diacylglycerol + L-Serine <=> CMP + Phosphatidylserine (R01800, EC 2.7.8.8). Catalysed by CDP-diacylglycerol---serine O-phosphatidyltransferase: HPSH112_02150.
3) Phosphatidylserine <=> Phosphatidylethanolamine. Phosphatidylserine <=> Phosphatidylethanolamine + CO2 (R02055, EC 4.1.1.65). Catalysed by phosphatidylserine decarboxylase: HPSH112_06805.

Cysteine biosynthesis, serine => cysteine (module M00021, complete in this genome):
1) L-Serine <=> O-Acetyl-L-serine. L-Serine + Acetyl-CoA <=> O-Acetyl-L-serine + CoA (R00586, EC 2.3.1.30). Catalysed by serine O-acetyltransferase: HPSH112_06035.
2) O-Acetyl-L-serine + Hydrogen sulfide <=> L-Cysteine. O-Acetyl-L-serine + Hydrogen sulfide <=> L-Cysteine + Acetate (R00897, EC 2.5.1.47). Catalysed by cysteine synthase: HPSH112_00515.

Proline degradation, proline => glutamate (module M00970, complete in this genome):
1) L-Proline <=> (S)-1-Pyrroline-5-carboxylate. L-Proline + Quinone <=> (S)-1-Pyrroline-5-carboxylate + Hydroquinone (R01253, EC 1.5.5.2). Catalysed by RHH-type transcriptional regulator, proline utilization regulon repressor / proline dehydrogenase / delta 1-pyrroline-5-carboxylate dehydrogenase: HPSH112_00250.
2) (S)-1-Pyrroline-5-carboxylate <=> L-Glutamate 5-semialdehyde. L-Glutamate 5-semialdehyde <=> (S)-1-Pyrroline-5-carboxylate + H2O (R03314). Non-enzymatic.
3) L-Glutamate 5-semialdehyde <=> L-Glutamate. L-Glutamate 5-semialdehyde + NADP+ + H2O <=> L-Glutamate + NADPH + H+ (R13148, EC 1.2.1.88). Catalysed by RHH-type transcriptional regulator, proline utilization regulon repressor / proline dehydrogenase / delta 1-pyrroline-5-carboxylate dehydrogenase: HPSH112_00250.

GDP-L-Fuc biosynthesis, GDP-Man => GDP-L-Fuc (module M01016, complete in this genome):
1) GDP-mannose <=> GDP-4-dehydro-6-deoxy-D-mannose. GDP-mannose <=> GDP-4-dehydro-6-deoxy-D-mannose + H2O (R00888, EC 4.2.1.47). Catalysed by GDPmannose 4,6-dehydratase: HPSH112_00205.
2) GDP-4-dehydro-6-deoxy-D-mannose <=> GDP-L-fucose. GDP-L-fucose + NADP+ <=> GDP-4-dehydro-6-deoxy-D-mannose + NADPH + H+ (R05692, EC 1.1.1.271). Catalysed by GDP-L-fucose synthase: HPSH112_00210.

Citrate cycle (TCA cycle, Krebs cycle) (module M00009, partly present):
1) Acetyl-CoA + Oxaloacetate <=> Citrate. Reaction R00351 (gltA), as in step 1 of module M00010.
2) Citrate <=> Isocitrate. Reaction R01325 (HPSH112_03100), as in step 2 of module M00010. Then: Reaction R01900 (HPSH112_03100), as in step 2 of module M00010. Alternatively: Reaction R01324 (HPSH112_03100), as in step 2 of module M00010.
3) Isocitrate <=> 2-Oxoglutarate. Reaction R01899 (HPSH112_00130), as in step 3 of module M00010. Then: Reaction R00268 (HPSH112_00130), as in step 3 of module M00010. Alternatively: Reaction R00267 (HPSH112_00130), as in step 3 of module M00010.
4) 2-Oxoglutarate + Enzyme N6-(lipoyl)lysine => [Dihydrolipoyllysine-residue succinyltransferase] S-succinyldihydrolipoyllysine. Reaction R00621 then R03316 or R01700. No gene is listed for this step.
5) [Dihydrolipoyllysine-residue succinyltransferase] S-succinyldihydrolipoyllysine => Succinyl-CoA + Enzyme N6-(dihydrolipoyl)lysine. Reaction R02570. No gene is listed for this step.
6) Enzyme N6-(dihydrolipoyl)lysine <=> Enzyme N6-(lipoyl)lysine. Reaction R07618. No gene is listed for this step.
Alternative to steps 4-5: 2-Oxoglutarate <=> Succinyl-CoA. 2 Reduced ferredoxin + Succinyl-CoA + CO2 + 2 H+ <=> 2 Oxidized ferredoxin + 2-Oxoglutarate + CoA (R01197, EC 1.2.7.11, 1.2.7.3). Catalysed by 2-oxoglutarate/2-oxoacid ferredoxin oxidoreductase subunit alpha: oorA (HPSH112_04075); 2-oxoglutarate/2-oxoacid ferredoxin oxidoreductase subunit beta: oorB (HPSH112_04070); 2-oxoglutarate ferredoxin oxidoreductase subunit delta: oorD (HPSH112_04080); 2-oxoglutarate ferredoxin oxidoreductase subunit gamma: oorC (HPSH112_04065).
7) Succinyl-CoA <=> Succinate. Reaction R00405 or R00432 or R00727 or R10343. No gene is listed for this step.
8) Succinate <=> Fumarate. Quinone + Succinate <=> Hydroquinone + Fumarate (R02164, EC 1.3.5.1). Catalysed by succinate dehydrogenase flavoprotein subunit: HPSH112_00945; succinate dehydrogenase iron-sulfur subunit: frdB (HPSH112_00940); succinate dehydrogenase subunit C: HPSH112_00950.
9) Fumarate <=> (S)-Malate. (S)-Malate <=> Fumarate + H2O (R01082, EC 4.2.1.2). Catalysed by fumarate hydratase, class II: fumC (HPSH112_06640).
10) (S)-Malate <=> Oxaloacetate. (S)-Malate + Quinone <=> Oxaloacetate + Hydroquinone (R00361, EC 1.1.5.4). Catalysed by malate dehydrogenase (quinone): HPSH112_00415.

Reductive pentose phosphate cycle (Calvin cycle) (module M00165, partly present):
1) CO2 + D-Ribulose 1,5-bisphosphate <=> 3-Phospho-D-glycerate. Reaction R00024. No gene is listed for this step.
2) 3-Phospho-D-glycerate <=> 3-Phospho-D-glyceroyl phosphate. ATP + 3-Phospho-D-glycerate <=> ADP + 3-Phospho-D-glyceroyl phosphate (R01512, EC 2.7.2.3). Catalysed by phosphoglycerate kinase: pgk (HPSH112_06745).
3) 3-Phospho-D-glyceroyl phosphate <=> D-Glyceraldehyde 3-phosphate. D-Glyceraldehyde 3-phosphate + Orthophosphate + NAD+ <=> 3-Phospho-D-glyceroyl phosphate + NADH + H+ (R01061, EC 1.2.1.12). Catalysed by glyceraldehyde 3-phosphate dehydrogenase (phosphorylating): HPSH112_04785, HPSH112_06750.
4) D-Glyceraldehyde 3-phosphate <=> Glycerone phosphate (R01015, EC 5.3.1.1). Catalysed by triosephosphate isomerase (TIM): tpiA (HPSH112_00955).
5) D-Glyceraldehyde 3-phosphate + Glycerone phosphate <=> D-Fructose 1,6-bisphosphate. D-Fructose 1,6-bisphosphate <=> Glycerone phosphate + D-Glyceraldehyde 3-phosphate (R01068, EC 4.1.2.13). Catalysed by fructose-bisphosphate aldolase, class II: HPSH112_00860.
6) D-Fructose 1,6-bisphosphate <=> D-Fructose 6-phosphate. D-Fructose 1,6-bisphosphate + H2O <=> D-Fructose 6-phosphate + Orthophosphate (R00762, EC 3.1.3.11). Catalysed by fructose-1,6-bisphosphatase I: HPSH112_07860.
7) D-Fructose 6-phosphate + D-Glyceraldehyde 3-phosphate <=> D-Erythrose 4-phosphate + D-Xylulose 5-phosphate. Reaction R01067 (HPSH112_02070), as in step 1 of module M00007.
8) D-Erythrose 4-phosphate + Glycerone phosphate <=> Sedoheptulose 1,7-bisphosphate. Sedoheptulose 1,7-bisphosphate <=> Glycerone phosphate + D-Erythrose 4-phosphate (R01829, EC 4.1.2.13). Catalysed by fructose-bisphosphate aldolase, class II: HPSH112_00860.
9) From the product of step 7: D-Erythrose 4-phosphate + D-Fructose 6-phosphate <=> Sedoheptulose 7-phosphate + D-Glyceraldehyde 3-phosphate. Reaction R08575 (HPSH112_07570), as in step 2 of module M00007.
10) From the product of step 8: Sedoheptulose 1,7-bisphosphate <=> Sedoheptulose 7-phosphate. Reaction R01845. No gene is listed for this step.
11) Sedoheptulose 7-phosphate + D-Glyceraldehyde 3-phosphate <=> D-Ribose 5-phosphate + D-Xylulose 5-phosphate. Reaction R01641 (HPSH112_02070), as in step 3 of module M00007.
12) D-Ribose 5-phosphate <=> D-Ribulose 5-phosphate. Reaction R01056 (HPSH112_04160), as in step 5 of module M00007.
13) From the product of step 11: D-Xylulose 5-phosphate <=> D-Ribulose 5-phosphate. Reaction R01529 (HPSH112_07855), as in step 4 of module M00007.
14) D-Ribulose 5-phosphate <=> D-Ribulose 1,5-bisphosphate. Reaction R01523. No gene is listed for this step.

Pentose phosphate pathway (Pentose phosphate cycle) (module M00004, partly present):
1) beta-D-Glucose 6-phosphate <=> D-Glucono-1,5-lactone 6-phosphate. Reaction R02736 (HPSH112_05445), as in step 1 of module M00008. Alternatively: beta-D-Glucose 6-phosphate + NAD+ <=> D-Glucono-1,5-lactone 6-phosphate + NADH + H+ (R10907, EC 1.1.1.363). Catalysed by glucose-6-phosphate 1-dehydrogenase: HPSH112_05445.
2) D-Glucono-1,5-lactone 6-phosphate <=> 6-Phospho-D-gluconate. Reaction R02035 (HPSH112_05450), as in step 2 of module M00008.
3) 6-Phospho-D-gluconate <=> D-Ribulose 5-phosphate. Reaction R01528 or R10221. No gene is listed for this step.
4) D-Ribulose 5-phosphate <=> D-Xylulose 5-phosphate. Reaction R01529 (HPSH112_07855), as in step 4 of module M00007.
5) From the product of step 3: D-Ribulose 5-phosphate <=> D-Ribose 5-phosphate. Reaction R01056 (HPSH112_04160), as in step 5 of module M00007.
6) D-Ribose 5-phosphate + D-Xylulose 5-phosphate <=> Sedoheptulose 7-phosphate + D-Glyceraldehyde 3-phosphate. Reaction R01641 (HPSH112_02070), as in step 3 of module M00007.
7) Sedoheptulose 7-phosphate + D-Glyceraldehyde 3-phosphate <=> D-Erythrose 4-phosphate + D-Fructose 6-phosphate. Reaction R08575 (HPSH112_07570), as in step 2 of module M00007.
8) D-Erythrose 4-phosphate + D-Xylulose 5-phosphate <=> D-Fructose 6-phosphate + D-Glyceraldehyde 3-phosphate. Reaction R01067 (HPSH112_02070), as in step 1 of module M00007.
9) D-Fructose 6-phosphate <=> alpha-D-Glucose 6-phosphate. alpha-D-Glucose 6-phosphate <=> D-Fructose 6-phosphate (R13199, EC 5.3.1.9). Catalysed by glucose-6-phosphate isomerase: pgi (HPSH112_05800).
10) alpha-D-Glucose 6-phosphate <=> beta-D-Glucose 6-phosphate (R02739, EC 5.3.1.9). Catalysed by glucose-6-phosphate isomerase: pgi.

Tetrahydrofolate biosynthesis, GTP => THF (module M00126, partly present):
1) GTP <=> Formamidopyrimidine nucleoside triphosphate. Reaction R00428 (folE, HPSH112_04975), as in step 1 of module M00988.
2) Formamidopyrimidine nucleoside triphosphate <=> 2,5-Diaminopyrimidine nucleoside triphosphate. Reaction R05046 (folE, HPSH112_04975), as in step 2 of module M00988.
3) 2,5-Diaminopyrimidine nucleoside triphosphate <=> 2,5-Diamino-6-(5'-triphosphoryl-3',4'-trihydroxy-2'-oxopentyl)-amino-4-oxopyrimidine. Reaction R05048 (folE, HPSH112_04975), as in step 3 of module M00988.
4) 2,5-Diamino-6-(5'-triphosphoryl-3',4'-trihydroxy-2'-oxopentyl)-amino-4-oxopyrimidine <=> 7,8-Dihydroneopterin 3'-triphosphate. Reaction R04639 (folE, HPSH112_04975), as in step 4 of module M00988.
5) 7,8-Dihydroneopterin 3'-triphosphate <=> Dihydroneopterin phosphate. Reaction R04638. No gene is listed for this step.
6) Dihydroneopterin phosphate <=> 7,8-Dihydroneopterin. Reaction R04621. No gene is listed for this step.
7) 7,8-Dihydroneopterin <=> 6-(Hydroxymethyl)-7,8-dihydropterin. 7,8-Dihydroneopterin <=> Glycolaldehyde + 6-(Hydroxymethyl)-7,8-dihydropterin (R03504, EC 4.1.2.25). Catalysed by 7,8-dihydroneopterin aldolase/epimerase/oxygenase: HPSH112_07645.
8) 6-(Hydroxymethyl)-7,8-dihydropterin <=> 6-Hydroxymethyl-7,8-dihydropterin diphosphate. ATP + 6-(Hydroxymethyl)-7,8-dihydropterin <=> AMP + 6-Hydroxymethyl-7,8-dihydropterin diphosphate (R03503, EC 2.7.6.3). Catalysed by 2-amino-4-hydroxy-6-hydroxymethyldihydropteridine diphosphokinase: HPSH112_02330.
9) From the product of step 7: 6-(Hydroxymethyl)-7,8-dihydropterin <=> Dihydropteroate. 6-(Hydroxymethyl)-7,8-dihydropterin + 4-Aminobenzoate <=> Dihydropteroate + H2O (R03066, EC 2.5.1.15). Catalysed by dihydropteroate synthase: HPSH112_06135.
10) From the product of step 8: 6-Hydroxymethyl-7,8-dihydropterin diphosphate <=> Dihydropteroate. 6-Hydroxymethyl-7,8-dihydropterin diphosphate + 4-Aminobenzoate <=> Diphosphate + Dihydropteroate (R03067, EC 2.5.1.15). Catalysed by dihydropteroate synthase: HPSH112_06135.
11) Dihydropteroate <=> Dihydrofolate. ATP + Dihydropteroate + L-Glutamate <=> ADP + Orthophosphate + Dihydrofolate (R02237, EC 6.3.2.12, 6.3.2.17). Catalysed by dihydrofolate synthase / folylpolyglutamate synthase: HPSH112_07965.
12) Dihydrofolate <=> Tetrahydrofolate. Reaction R00936 or R00939. No gene is listed for this step.

KDO2-lipid A biosynthesis, Raetz pathway, LpxL-LpxM type (module M00060, partly present):
1) UDP-N-acetyl-alpha-D-glucosamine <=> UDP-3-O-(3-hydroxytetradecanoyl)-N-acetylglucosamine. (3R)-3-Hydroxytetradecanoyl-[acyl-carrier protein] + UDP-N-acetyl-alpha-D-glucosamine <=> Acyl-carrier protein + UDP-3-O-(3-hydroxytetradecanoyl)-N-acetylglucosamine (R04567, EC 2.3.1.129). Catalysed by UDP-N-acetylglucosamine acyltransferase: HPSH112_06895.
2) UDP-3-O-(3-hydroxytetradecanoyl)-N-acetylglucosamine <=> UDP-3-O-(3-hydroxytetradecanoyl)-D-glucosamine. UDP-3-O-(3-hydroxytetradecanoyl)-N-acetylglucosamine + H2O <=> UDP-3-O-(3-hydroxytetradecanoyl)-D-glucosamine + Acetate (R04587, EC 3.5.1.108). Catalysed by UDP-3-O-[3-hydroxymyristoyl] N-acetylglucosamine deacetylase: lpxC (HPSH112_02250).
3) UDP-3-O-(3-hydroxytetradecanoyl)-D-glucosamine <=> UDP-2,3-bis(3-hydroxytetradecanoyl)glucosamine. UDP-3-O-(3-hydroxytetradecanoyl)-D-glucosamine + (3R)-3-Hydroxytetradecanoyl-[acyl-carrier protein] <=> UDP-2,3-bis(3-hydroxytetradecanoyl)glucosamine + Acyl-carrier protein (R04550, EC 2.3.1.191). Catalysed by UDP-3-O-[3-hydroxymyristoyl] glucosamine N-acyltransferase: lpxD (HPSH112_00965).
4) UDP-2,3-bis(3-hydroxytetradecanoyl)glucosamine <=> Lipid X. UDP-2,3-bis(3-hydroxytetradecanoyl)glucosamine + H2O <=> UMP + Lipid X (R04549, EC 3.6.1.54). Catalysed by UDP-2,3-diacylglucosamine hydrolase: HPSH112_05245.
5) UDP-2,3-bis(3-hydroxytetradecanoyl)glucosamine + Lipid X <=> Lipid A disaccharide. UDP-2,3-bis(3-hydroxytetradecanoyl)glucosamine + Lipid X <=> UDP + Lipid A disaccharide (R04606, EC 2.4.1.182). Catalysed by lipid-A-disaccharide synthase: HPSH112_02670.
6) Lipid A disaccharide <=> 2,3,2'3'-Tetrakis(3-hydroxytetradecanoyl)-D-glucosaminyl-1,6-beta-D-glucosamine 1,4'-bisphosphate. ATP + Lipid A disaccharide <=> ADP + 2,3,2'3'-Tetrakis(3-hydroxytetradecanoyl)-D-glucosaminyl-1,6-beta-D-glucosamine 1,4'-bisphosphate (R04657, EC 2.7.1.130). Catalysed by tetraacyldisaccharide 4'-kinase: lpxK (HPSH112_01940).
7) 2,3,2'3'-Tetrakis(3-hydroxytetradecanoyl)-D-glucosaminyl-1,6-beta-D-glucosamine 1,4'-bisphosphate <=> 3-Deoxy-D-manno-octulosonyl-lipid IV(A). 2,3,2'3'-Tetrakis(3-hydroxytetradecanoyl)-D-glucosaminyl-1,6-beta-D-glucosamine 1,4'-bisphosphate + CMP-3-deoxy-D-manno-octulosonate <=> 3-Deoxy-D-manno-octulosonyl-lipid IV(A) + CMP (R04658, EC 2.4.99.12). Catalysed by 3-deoxy-D-manno-octulosonic-acid transferase: HPSH112_04965.
8) 3-Deoxy-D-manno-octulosonyl-lipid IV(A) <=> KDO2-lipid IVA. 3-Deoxy-D-manno-octulosonyl-lipid IV(A) + CMP-3-deoxy-D-manno-octulosonate <=> KDO2-lipid IVA + CMP (R05074, EC 2.4.99.13). Catalysed by 3-deoxy-D-manno-octulosonic-acid transferase: HPSH112_04965.
9) KDO2-lipid IVA <=> Lauroyl-KDO2-lipid IV(A). Dodecanoyl-[acyl-carrier protein] + KDO2-lipid IVA <=> Lauroyl-KDO2-lipid IV(A) + Acyl-carrier protein (R05146, EC 2.3.1.241). Catalysed by Kdo2-lipid IVA lauroyltransferase/acyltransferase: HPSH112_01700.
10) Lauroyl-KDO2-lipid IV(A) <=> KDO2-lipid A. Reaction R05075. No gene is listed for this step.

Lysine biosynthesis, succinyl-DAP pathway, aspartate => lysine (module M00016, partly present):
1) L-Aspartate <=> 4-Phospho-L-aspartate. Reaction R00480 (HPSH112_06120), as in step 1 of module M00018.
2) 4-Phospho-L-aspartate <=> L-Aspartate 4-semialdehyde. Reaction R02291 (HPSH112_05925), as in step 2 of module M00018.
3) L-Aspartate 4-semialdehyde <=> (2S,4S)-4-Hydroxy-2,3,4,5-tetrahydrodipicolinate. L-Aspartate 4-semialdehyde + Pyruvate <=> (2S,4S)-4-Hydroxy-2,3,4,5-tetrahydrodipicolinate + H2O (R10147, EC 4.3.3.7). Catalysed by 4-hydroxy-tetrahydrodipicolinate synthase: HPSH112_02440.
4) (2S,4S)-4-Hydroxy-2,3,4,5-tetrahydrodipicolinate <=> 2,3,4,5-Tetrahydrodipicolinate. 2,3,4,5-Tetrahydrodipicolinate + NAD+ + H2O <=> (2S,4S)-4-Hydroxy-2,3,4,5-tetrahydrodipicolinate + NADH + H+ (R04198, EC 1.17.1.8). Catalysed by 4-hydroxy-tetrahydrodipicolinate reductase: HPSH112_04500. Alternatively: 2,3,4,5-Tetrahydrodipicolinate + NADP+ + H2O <=> (2S,4S)-4-Hydroxy-2,3,4,5-tetrahydrodipicolinate + NADPH + H+ (R04199, EC 1.17.1.8). Catalysed by 4-hydroxy-tetrahydrodipicolinate reductase: HPSH112_04500.
5) 2,3,4,5-Tetrahydrodipicolinate <=> N-Succinyl-2-L-amino-6-oxoheptanedioate. Succinyl-CoA + 2,3,4,5-Tetrahydrodipicolinate + H2O <=> CoA + N-Succinyl-2-L-amino-6-oxoheptanedioate (R04365, EC 2.3.1.117). Catalysed by 2,3,4,5-tetrahydropyridine-2,6-dicarboxylate N-succinyltransferase: HPSH112_03885.
6) N-Succinyl-2-L-amino-6-oxoheptanedioate <=> N-Succinyl-LL-2,6-diaminoheptanedioate. Reaction R04475. No gene is listed for this step.
7) N-Succinyl-LL-2,6-diaminoheptanedioate <=> LL-2,6-Diaminoheptanedioate. N-Succinyl-LL-2,6-diaminoheptanedioate + H2O <=> Succinate + LL-2,6-Diaminoheptanedioate (R02734, EC 3.5.1.18). Catalysed by succinyl-diaminopimelate desuccinylase: HPSH112_01115.
8) LL-2,6-Diaminoheptanedioate <=> meso-2,6-Diaminoheptanedioate (R02735, EC 5.1.1.7). Catalysed by diaminopimelate epimerase: dapF (HPSH112_04200).
9) meso-2,6-Diaminoheptanedioate <=> L-Lysine. meso-2,6-Diaminoheptanedioate <=> L-Lysine + CO2 (R00451, EC 4.1.1.20). Catalysed by diaminopimelate decarboxylase: HPSH112_01750.

Reductive citrate cycle (Arnon-Buchanan cycle) (module M00173, partly present):
1) Acetyl-CoA <=> Pyruvate. 2 Reduced ferredoxin + Acetyl-CoA + CO2 + 2 H+ <=> 2 Oxidized ferredoxin + Pyruvate + CoA (R01196, EC 1.2.7.1, 1.2.7.11). Catalysed by pyruvate ferredoxin oxidoreductase alpha subunit: porA (HPSH112_05495); pyruvate ferredoxin oxidoreductase beta subunit: HPSH112_05500; pyruvate ferredoxin oxidoreductase delta subunit: porD (HPSH112_05490); pyruvate ferredoxin oxidoreductase gamma subunit: HPSH112_05485; 2-oxoglutarate/2-oxoacid ferredoxin oxidoreductase subunit alpha: oorA; 2-oxoglutarate/2-oxoacid ferredoxin oxidoreductase subunit beta: oorB. Alternatively: Pyruvate + CoA + Oxidized flavodoxin <=> Acetyl-CoA + CO2 + Reduced flavodoxin (R10866, EC 1.2.8.1). Catalysed by pyruvate synthase (flavodoxin) subunit B: HPSH112_05500; pyruvate synthase (flavodoxin) subunit C: HPSH112_05485; pyruvate synthase (flavodoxin) subunit D: porD.
2) Pyruvate <=> Phosphoenolpyruvate. ATP + Pyruvate + H2O <=> AMP + Phosphoenolpyruvate + Orthophosphate (R00199, EC 2.7.9.2). Catalysed by pyruvate, water dikinase: HPSH112_00580.
3) Phosphoenolpyruvate <=> Oxaloacetate. Reaction R00345. No gene is listed for this step.
4) Oxaloacetate <=> (S)-Malate. Reaction R00342. No gene is listed for this step.
5) (S)-Malate <=> Fumarate. Reaction R01082 (fumC), as in step 9 of module M00009.
6) Fumarate <=> Succinate. Reaction R02164 (HPSH112_00945, frdB, HPSH112_00950), as in step 8 of module M00009.
7) Succinate <=> Succinyl-CoA. Reaction R00405. No gene is listed for this step.
8) Succinyl-CoA <=> 2-Oxoglutarate. Reaction R01197 (oorA, oorB, oorD, oorC), as in the alternative to steps 4-5 of module M00009.
9) 2-Oxoglutarate <=> Isocitrate. Reaction R00267 (HPSH112_00130), as in step 3 of module M00010.
10) Isocitrate <=> cis-Aconitate. Reaction R01900 (HPSH112_03100), as in step 2 of module M00010.
11) cis-Aconitate <=> Citrate. Reaction R01325 (HPSH112_03100), as in step 2 of module M00010.
12) Citrate <=> (3S)-Citryl-CoA. Reaction R01322. No gene is listed for this step.
13) (3S)-Citryl-CoA <=> Oxaloacetate + Acetyl-CoA. Reaction R00354. No gene is listed for this step.

Pimeloyl-ACP biosynthesis, BioC-BioH pathway, malonyl-ACP => pimeloyl-ACP (module M00572, partly present):
1) Malonyl-[acyl-carrier protein] <=> Malonyl-[acp] methyl ester. S-Adenosyl-L-methionine + Malonyl-[acyl-carrier protein] <=> S-Adenosyl-L-homocysteine + Malonyl-[acp] methyl ester (R09543, EC 2.1.1.197). Catalysed by malonyl-CoA O-methyltransferase: HPSH112_06275.
2) Malonyl-[acp] methyl ester <=> 3-Ketoglutaryl-[acp] methyl ester. Malonyl-[acp] methyl ester + Malonyl-[acyl-carrier protein] <=> 3-Ketoglutaryl-[acp] methyl ester + CO2 + Acyl-carrier protein (R10115, EC 2.3.1.179). Catalysed by 3-oxoacyl-[acyl-carrier-protein] synthase II: HPSH112_04235.
3) 3-Ketoglutaryl-[acp] methyl ester <=> 3-Hydroxyglutaryl-[acp] methyl ester. 3-Ketoglutaryl-[acp] methyl ester + NADPH + H+ <=> 3-Hydroxyglutaryl-[acp] methyl ester + NADP+ (R10116, EC 1.1.1.100). Catalysed by 3-oxoacyl-[acyl-carrier protein] reductase: fabG.
4) 3-Hydroxyglutaryl-[acp] methyl ester <=> Enoylglutaryl-[acp] methyl ester. 3-Hydroxyglutaryl-[acp] methyl ester <=> Enoylglutaryl-[acp] methyl ester + H2O (R10117, EC 4.2.1.59). Catalysed by 3-hydroxyacyl-[acyl-carrier-protein] dehydratase: fabZ.
5) Enoylglutaryl-[acp] methyl ester <=> Glutaryl-[acp] methyl ester. Enoylglutaryl-[acp] methyl ester + NADPH + H+ <=> Glutaryl-[acp] methyl ester + NADP+ (R10118, EC 1.3.1.10). Catalysed by enoyl-[acyl-carrier protein] reductase I: HPSH112_00960.
6) Glutaryl-[acp] methyl ester <=> 3-Ketopimeloyl-[acp] methyl ester. Glutaryl-[acp] methyl ester + Malonyl-[acyl-carrier protein] <=> 3-Ketopimeloyl-[acp] methyl ester + CO2 + Acyl-carrier protein (R10119, EC 2.3.1.179). Catalysed by 3-oxoacyl-[acyl-carrier-protein] synthase II: HPSH112_04235.
7) 3-Ketopimeloyl-[acp] methyl ester <=> 3-Hydroxypimeloyl-[acp] methyl ester. 3-Ketopimeloyl-[acp] methyl ester + NADPH + H+ <=> 3-Hydroxypimeloyl-[acp] methyl ester + NADP+ (R10120, EC 1.1.1.100). Catalysed by 3-oxoacyl-[acyl-carrier protein] reductase: fabG.
8) 3-Hydroxypimeloyl-[acp] methyl ester <=> Enoylpimeloyl-[acp] methyl ester. 3-Hydroxypimeloyl-[acp] methyl ester <=> Enoylpimeloyl-[acp] methyl ester + H2O (R10121, EC 4.2.1.59). Catalysed by 3-hydroxyacyl-[acyl-carrier-protein] dehydratase: fabZ.
9) Enoylpimeloyl-[acp] methyl ester <=> Pimeloyl-[acyl-carrier protein] methyl ester. Enoylpimeloyl-[acp] methyl ester + NADPH + H+ <=> Pimeloyl-[acyl-carrier protein] methyl ester + NADP+ (R10122, EC 1.3.1.10). Catalysed by enoyl-[acyl-carrier protein] reductase I: HPSH112_00960.
10) Pimeloyl-[acyl-carrier protein] methyl ester <=> Pimeloyl-[acyl-carrier protein]. Reaction R09725. No gene is listed for this step.

Riboflavin biosynthesis, plants and bacteria, GTP => riboflavin/FMN/FAD (module M00125, partly present):
1) GTP <=> 2,5-Diamino-6-(5-phospho-D-ribosylamino)pyrimidin-4(3H)-one. GTP + 4 H2O <=> Formate + 2,5-Diamino-6-(5-phospho-D-ribosylamino)pyrimidin-4(3H)-one + 2 Orthophosphate (R00425, EC 3.5.4.25). Catalysed by GTP cyclohydrolase II: ribA (HPSH112_02995); 3,4-dihydroxy 2-butanone 4-phosphate synthase / GTP cyclohydrolase II: HPSH112_02985.
2) 2,5-Diamino-6-(5-phospho-D-ribosylamino)pyrimidin-4(3H)-one <=> 5-Amino-6-(5'-phosphoribosylamino)uracil. 2,5-Diamino-6-(5-phospho-D-ribosylamino)pyrimidin-4(3H)-one + H2O <=> 5-Amino-6-(5'-phosphoribosylamino)uracil + Ammonia (R03459, EC 3.5.4.26). Catalysed by diaminohydroxyphosphoribosylaminopyrimidine deaminase / 5-amino-6-(5-phosphoribosylamino)uracil reductase: HPSH112_07620.
3) 5-Amino-6-(5'-phosphoribosylamino)uracil <=> 5-Amino-6-(5'-phospho-D-ribitylamino)uracil. 5-Amino-6-(5'-phospho-D-ribitylamino)uracil + NADP+ <=> 5-Amino-6-(5'-phosphoribosylamino)uracil + NADPH + H+ (R03458, EC 1.1.1.193). Catalysed by diaminohydroxyphosphoribosylaminopyrimidine deaminase / 5-amino-6-(5-phosphoribosylamino)uracil reductase: HPSH112_07620.
4) 5-Amino-6-(5'-phospho-D-ribitylamino)uracil <=> 5-Amino-6-(1-D-ribitylamino)uracil. Reaction R07280. No gene is listed for this step.
5) New starting compound: D-Ribulose 5-phosphate <=> L-3,4-Dihydroxybutan-2-one 4-phosphate. D-Ribulose 5-phosphate <=> L-3,4-Dihydroxybutan-2-one 4-phosphate + Formate (R07281, EC 4.1.99.12). Catalysed by 3,4-dihydroxy 2-butanone 4-phosphate synthase / GTP cyclohydrolase II: HPSH112_02985.
6) 5-Amino-6-(1-D-ribitylamino)uracil + L-3,4-Dihydroxybutan-2-one 4-phosphate <=> 6,7-Dimethyl-8-(D-ribityl)lumazine. 5-Amino-6-(1-D-ribitylamino)uracil + L-3,4-Dihydroxybutan-2-one 4-phosphate <=> 6,7-Dimethyl-8-(D-ribityl)lumazine + 2 H2O + Orthophosphate (R04457, EC 2.5.1.78). Catalysed by 6,7-dimethyl-8-ribityllumazine synthase: ribH (HPSH112_00010).
7) 6,7-Dimethyl-8-(D-ribityl)lumazine <=> Riboflavin. 2 6,7-Dimethyl-8-(D-ribityl)lumazine <=> Riboflavin + 5-Amino-6-(1-D-ribitylamino)uracil (R00066, EC 2.5.1.9). Catalysed by riboflavin synthase: HPSH112_08105.
8) Riboflavin <=> FMN. ATP + Riboflavin <=> ADP + FMN (R00549, EC 2.7.1.26). Catalysed by riboflavin kinase / FMN adenylyltransferase: HPSH112_02075.
9) FMN <=> FAD. ATP + FMN <=> Diphosphate + FAD (R00161, EC 2.7.7.2). Catalysed by riboflavin kinase / FMN adenylyltransferase: HPSH112_02075.

Glycolysis (Embden-Meyerhof pathway), glucose => pyruvate (module M00001, partly present):
1) alpha-D-Glucose <=> alpha-D-Glucose 6-phosphate. Reaction R01786 (glk), as in step 1 of module M00549.
2) alpha-D-Glucose 6-phosphate <=> D-Fructose 6-phosphate. Reaction R13199 (pgi), as in step 9 of module M00004.
3) D-Fructose 6-phosphate <=> D-Fructose 1,6-bisphosphate. Reaction R00756 or R05805. No gene is listed for this step.
4) D-Fructose 1,6-bisphosphate <=> Glycerone phosphate + D-Glyceraldehyde 3-phosphate. Reaction R01068 (HPSH112_00860), as in step 5 of module M00165.
5) Glycerone phosphate <=> D-Glyceraldehyde 3-phosphate. Reaction R01015 (tpiA), as in step 4 of module M00165.
6) D-Glyceraldehyde 3-phosphate <=> 3-Phospho-D-glyceroyl phosphate. Reaction R01061 (HPSH112_04785, HPSH112_06750), as in step 3 of module M00165.
7) 3-Phospho-D-glyceroyl phosphate <=> 3-Phospho-D-glycerate. Reaction R01512 (pgk), as in step 2 of module M00165.
8) 3-Phospho-D-glycerate <=> 2-Phospho-D-glycerate. 2-Phospho-D-glycerate <=> 3-Phospho-D-glycerate (R01518, EC 5.4.2.12). Catalysed by 2,3-bisphosphoglycerate-independent phosphoglycerate mutase: HPSH112_05055.
9) 2-Phospho-D-glycerate <=> Phosphoenolpyruvate. 2-Phospho-D-glycerate <=> Phosphoenolpyruvate + H2O (R00658, EC 4.2.1.11). Catalysed by enolase 1/2/3: eno (HPSH112_00755).
10) Phosphoenolpyruvate <=> Pyruvate. Reaction R00200. No gene is listed for this step.

C5 isoprenoid biosynthesis, non-mevalonate pathway (module M00096, partly present):
1) D-Glyceraldehyde 3-phosphate + Pyruvate <=> 1-Deoxy-D-xylulose 5-phosphate. Pyruvate + D-Glyceraldehyde 3-phosphate <=> 1-Deoxy-D-xylulose 5-phosphate + CO2 (R05636, EC 2.2.1.7). Catalysed by 1-deoxy-D-xylulose-5-phosphate synthase: HPSH112_02025.
